Galactose metabolism in Flavonifractor plautii
Subsystem of KBase model GCF_001688625.1, a genome-scale metabolic model of Flavonifractor plautii. It holds 8 reactions and 8 genes.
The model file names no subsystems; reactions are grouped by the subsystem or pathway that their identifiers have in BiGG, VMH, KEGG or MetaCyc, so a group may be only a fragment of its pathway.

1. ATP:D-tagatose-6-phosphate 1-phosphotransferase (rxn02314_c0), EC 2.7.1.11, 2.7.1.144, 2.7.1.56
   ATP + D-Tagatose 6-phosphate <=> ADP + H+ + D-Tagatose 1,6-biphosphate  (cytosol)
   Genes: A4U99_RS09290 and A4U99_RS09300 and A4U99_RS13560
   KEGG R03236

2. D-tagatose 1,6-bisphosphate D-glyceraldehyde-3-phosphate-lyase (glycerone-phosphate-forming) (rxn00787_c0), EC 4.1.2.40
   D-Tagatose 1,6-biphosphate <=> Glycerone-phosphate + Glyceraldehyde3-phosphate  (cytosol)
   Genes: A4U99_RS12105
   KEGG R01069

3. UDPglucose 4-epimerase (rxn00214_c0), EC 5.1.3.2
   UDP-glucose <=> UDP-galactose  (cytosol)
   Genes: A4U99_RS07565
   KEGG R00291

4. UDP-D-galactopyranose furanomutase (rxn00358_c0), EC 5.4.99.9
   UDP-galactose <=> UDP-D-galacto-1,4-furanose  (cytosol)
   Genes: A4U99_RS02320
   KEGG R00505

5. a-galactosidase (stachyose) (rxn02596_c0), EC 3.2.1.22
   H2O + Stachyose => Galactose + Melitose  (cytosol)
   Genes: A4U99_RS12085 and A4U99_RS12090
   KEGG R06152

6. melibiose galactohydrolase (rxn00817_c0), EC 3.2.1.22
   H2O + Melibiose <=> D-Glucose + Galactose  (cytosol)
   Genes: A4U99_RS12085 and A4U99_RS12090
   KEGG R06091

7. Raffinose galactohydrolase (rxn00818_c0), EC 3.2.1.22
   H2O + Melitose => Sucrose + Galactose  (cytosol)
   Genes: A4U99_RS12085 and A4U99_RS12090
   KEGG R06070

8. rxn03838 (rxn03838_c0), EC 3.2.1.22
   H2O + Manninotriose => Galactose + Melibiose  (cytosol)
   Genes: A4U99_RS12085 and A4U99_RS12090
   KEGG R06096